Published model iRC1080: One carbon pool by folate
Organism: an organism that the file does not name
10 reactions and 12 genes.
The model file names no subsystems; reactions are grouped by the subsystem or pathway that their identifiers have in BiGG, VMH, KEGG or MetaCyc, so a group may be only a fragment of its pathway.

reaction | equation | compartment | EC | gene rule | PMID
DHFR2i: Dihydrofolate reductase (NAD+) | 7,8-Dihydrofolate + H+ + NADH => NAD+ + 5,6,7,8-Tetrahydrofolate | cytosol | 1.5.1.3 | CRv4_Au5.s17.g7362.t1 [CRv4_Au5_DOT_s17_DOT_g7362_DOT_t1] | -
FTAL: 5-Formiminotetrahydrofolate ammonia-lyase (cyclizing) | 5,10-Methenyltetrahydrofolate + Ammonium => 5-Formiminotetrahydrofolate + 3 H+ | cytosol | 4.3.1.4 | CRv4_Au5.s6.g12736.t1 [CRv4_Au5_DOT_s6_DOT_g12736_DOT_t1] | -
FTCL: 5-Formyltetrahydrofolate cyclo-ligase (ADP-forming) | 5-Formyltetrahydrofolate + ATP + H+ => ADP + 5,10-Methenyltetrahydrofolate + Phosphate | mitochondria | 6.3.3.2 | CRv4_Au5.s2.g9220.t1 [CRv4_Au5_DOT_s2_DOT_g9220_DOT_t1] | -
MTAM: 5,10-Methenyltetrahydrofolate aminomethyltransferase | 5-Formyltetrahydrofolate + 2 H+ => H2O + 5,10-Methenyltetrahydrofolate | mitochondria | 2.1.2.10 | (CRv4_Au5.s10.g816.t1 [CRv4_Au5_DOT_s10_DOT_g816_DOT_t1] and CRv4_Au5.s12.g4121.t1 [CRv4_Au5_DOT_s12_DOT_g4121_DOT_t1]) or (CRv4_Au5.s10.g816.t1 [CRv4_Au5_DOT_s10_DOT_g816_DOT_t1] and CRv4_Au5.s3.g11019.t1 [CRv4_Au5_DOT_s3_DOT_g11019_DOT_t1]) | -
MTHFO: 5-methyltetrahydrofolate:NAD+ oxidoreductase | H+ + 5,10-Methylenetetrahydrofolate + NADH => 5-Methyltetrahydrofolate + NAD+ | mitochondria | 1.5.1.20 | CRv4_Au5.s10.g320.t1 [CRv4_Au5_DOT_s10_DOT_g320_DOT_t1] | -
METSm: 5-Methyltetrahydrofolate:L-homocysteine S-methyltransferase | 5-Methyltetrahydrofolate + L-Homocysteine <=> L-Methionine + 5,6,7,8-Tetrahydrofolate | mitochondria | 2.1.1.13 | CRv4_Au5.s6.g12413.t1 [CRv4_Au5_DOT_s6_DOT_g12413_DOT_t1] or CRv4_Au5.s6.g12413.t2 [CRv4_Au5_DOT_s6_DOT_g12413_DOT_t2] | -
FGFTm: N2-Formyl-N1-(5-phospho-D-ribosyl)glycinamide formyltransferase, mitochondria | N2-Formyl-N1-(5-phospho-D-ribosyl)glycinamide + 3 H+ + 5,6,7,8-Tetrahydrofolate => N1-(5-Phospho-D-ribosyl)glycinamide + H2O + 5,10-Methenyltetrahydrofolate | mitochondria | 2.1.2.2 | CRv4_Au5.s12.g4077.t1 [CRv4_Au5_DOT_s12_DOT_g4077_DOT_t1] or CRv4_Au5.s7.g13810.t1 [CRv4_Au5_DOT_s7_DOT_g13810_DOT_t1] | -
FPGFTm: 10-Formyltetrahydrofolate:5'-phosphoribosylglycinamide formyltransferase, mitochondria | 10-Formyltetrahydrofolate + N1-(5-Phospho-D-ribosyl)glycinamide <=> N2-Formyl-N1-(5-phospho-D-ribosyl)glycinamide + H+ + 5,6,7,8-Tetrahydrofolate | mitochondria | 2.1.2.2 | CRv4_Au5.s12.g4077.t1 [CRv4_Au5_DOT_s12_DOT_g4077_DOT_t1] or CRv4_Au5.s7.g13810.t1 [CRv4_Au5_DOT_s7_DOT_g13810_DOT_t1] | -
FGFTh: N2-Formyl-N1-(5-phospho-D-ribosyl)glycinamide formyltransferase, chloroplast | N2-Formyl-N1-(5-phospho-D-ribosyl)glycinamide + 3 H+ + 5,6,7,8-Tetrahydrofolate => N1-(5-Phospho-D-ribosyl)glycinamide + H2O + 5,10-Methenyltetrahydrofolate | chloroplast | 2.1.2.2 | CRv4_Au5.s12.g4077.t1 [CRv4_Au5_DOT_s12_DOT_g4077_DOT_t1] or CRv4_Au5.s31.g11379.t1 [CRv4_Au5_DOT_s31_DOT_g11379_DOT_t1] | -
FPGFTh: 10-Formyltetrahydrofolate:5'-phosphoribosylglycinamide formyltransferase, chloroplast | 10-Formyltetrahydrofolate + N1-(5-Phospho-D-ribosyl)glycinamide <=> N2-Formyl-N1-(5-phospho-D-ribosyl)glycinamide + H+ + 5,6,7,8-Tetrahydrofolate | chloroplast | 2.1.2.2 | CRv4_Au5.s12.g4077.t1 [CRv4_Au5_DOT_s12_DOT_g4077_DOT_t1] or CRv4_Au5.s31.g11379.t1 [CRv4_Au5_DOT_s31_DOT_g11379_DOT_t1] | -